test (arendma/Crekapp): Demand
Organism: an organism or community that the file does not name
72 reactions.

Boundary reactions, chloroplast, leaves the system: Apotransferrin; Isocitrate; Sodium; Nitric oxide; photon (417 to 472 nm, indigo/blue); photon (608 to 666 nm, orange/red); Plastoquinol A; Fe2+; starch n=300 repeat units (80 repeat units amylose, 220 repeat units amylopectin, corresponds to maize starch).
Boundary reactions, cytosol, leaves the system: Asn(-b1)GlcNAc(4-b1)GlcNAc(4-b1)Man[(6-a1)Man](3-a1)Man; Calcitriol; Ferricytochrome b5; Homocarnosine; Sodium; photon (281 to 306 nm, UVB); 1,2-Diacyl-sn-glycerol (1-(11Z)-octadecenoyl,2-hexadecanoyl, 18:1(11Z)/16:0); 1,2-Diacyl-sn-glycerol (1-(9Z)-octadecenoyl,2-hexadecanoyl, 18:1(9Z)/16:0); 5'-Deoxyadenosine; 1,3-beta-D-Glucan (Callose); (2R,3Z)-phycocyanobilin; Triacylglycerol (16:0/18:1(11Z)/18:0).
Boundary reactions, mitochondria, leaves the system: (R)-3-Hydroxybutanoate; L-Glutamate 5-semialdehyde; Sodium; Ureidoglycine; (-)-Ureidoglycolate; S-Adenosyl-4-methylthio-2-oxobutanoate.
Boundary reactions, glyoxysome, leaves the system: (R)-3-Hydroxybutanoate; Sodium.
Boundary reactions, thylakoid Lumen, leaves the system: O2 (Dummy metabolite to resolve Type IV path); photon (406 to 454 nm, indigo/blue); photon (378 to 482 nm, violet/blue); photon (659 to 684 nm, red); photon (662 to 691 nm, red).
Boundary reactions, eyespot, leaves the system: photon (451 to 526 nm, blue/green).
Boundary reactions, flagellum, leaves the system: 1,3-beta-D-Glucan (Callose).
Boundary reactions, chloroplast, closed by default: Apotransferrin; Isocitrate; Sodium; Nitric oxide; photon (417 to 472 nm, indigo/blue); photon (608 to 666 nm, orange/red); Plastoquinol A; Fe2+; starch n=300 repeat units (80 repeat units amylose, 220 repeat units amylopectin, corresponds to maize starch).
Boundary reactions, cytosol, closed by default: Asn(-b1)GlcNAc(4-b1)GlcNAc(4-b1)Man[(6-a1)Man](3-a1)Man; Calcitriol; Ferricytochrome b5; Homocarnosine; Sodium; photon (281 to 306 nm, UVB); 1,2-Diacyl-sn-glycerol (1-(11Z)-octadecenoyl,2-hexadecanoyl, 18:1(11Z)/16:0); 1,2-Diacyl-sn-glycerol (1-(9Z)-octadecenoyl,2-hexadecanoyl, 18:1(9Z)/16:0); 5'-Deoxyadenosine; 1,3-beta-D-Glucan (Callose); (2R,3Z)-phycocyanobilin; Triacylglycerol (16:0/18:1(11Z)/18:0).
Boundary reactions, mitochondria, closed by default: (R)-3-Hydroxybutanoate; L-Glutamate 5-semialdehyde; Sodium; Ureidoglycine; (-)-Ureidoglycolate; S-Adenosyl-4-methylthio-2-oxobutanoate.
Boundary reactions, glyoxysome, closed by default: (R)-3-Hydroxybutanoate; Sodium.
Boundary reactions, thylakoid Lumen, closed by default: O2 (Dummy metabolite to resolve Type IV path); photon (406 to 454 nm, indigo/blue); photon (378 to 482 nm, violet/blue); photon (659 to 684 nm, red); photon (662 to 691 nm, red).
Boundary reactions, eyespot, closed by default: photon (451 to 526 nm, blue/green).
Boundary reactions, flagellum, closed by default: 1,3-beta-D-Glucan (Callose).